Pathway: RNA polymerase - Halomonas sp. 1513
KEGG pathway halo03020
Organism: Halomonas sp. 1513 (Prokaryotes > Bacteria > other Gammaproteobacteria > Halomonas)
Genes are placed on KEGG's reference pathway by orthology. The organism may not use every step.
Class: Genetic Information Processing > Transcription

Genes:
* BWR19_17690: DNA-directed RNA polymerase subunit beta [K03043; EC 2.7.7.6]
* BWR19_17685: DNA-directed RNA polymerase subunit beta' [K03046; EC 2.7.7.6]
* BWR19_17530: DNA-directed RNA polymerase subunit alpha [K03040; EC 2.7.7.6]
* BWR19_18590: DNA-directed RNA polymerase subunit omega [K03060; EC 2.7.7.6]
